One subsystem of blankName (saracardoso/Metabolic_Models), a genome-scale metabolic model of Homo sapiens: 49 reactions and 16 genes.

- LacCer pool + UDP-N-acetylglucosamine -> H+ + lc3Cer + UDP in the Golgi apparatus. MAR08275 (EC 2.4.1.206), encoded by B3GNT5.
- lc3Cer + UDP-galactose -> H+ + lc4Cer + UDP in the Golgi apparatus. MAR08276 (EC 2.4.1.-), encoded by B3GALT5. Closed in the default model.
- GDP-L-fucose + lc4Cer -> GDP + H+ + type I H glycolipid in the Golgi apparatus. MAR08262 (EC 2.4.1.69), encoded by FUT1 or FUT2. Closed in the default model.
- type I H glycolipid + UDP-N-acetyl-D-galactosamine -> H+ + type I A glycolipid + UDP in the Golgi apparatus. MAR08263, encoded by ABO. Closed in the default model.
- GDP-L-fucose + type I A glycolipid -> fucacgalfucgalacglcgalgluside heparan sulfate + GDP + H+ in the Golgi apparatus. MAR08264 (EC 2.4.1.65), encoded by FUT5 or FUT6 or FUT3. Closed in the default model.
- type I H glycolipid + UDP-galactose -> H+ + type I B glycolipid + UDP in the Golgi apparatus. MAR08267 (EC 2.4.1.40), encoded by ABO. Closed in the default model.
- GDP-L-fucose + type I B glycolipid -> fucgalfucgalacglcgalgluside heparan sulfate + GDP + H+ in the Golgi apparatus. MAR08268 (EC 2.4.1.65), encoded by FUT5 or FUT6 or FUT3. Closed in the default model.
- GDP-L-fucose + type I H glycolipid -> GDP + glycolipid + H+ in the Golgi apparatus. MAR08271 (EC 2.4.1.65), encoded by FUT5 or FUT6 or FUT3. Closed in the default model.
- GDP-L-fucose + type I H glycolipid -> GDP + H+ + Leb Glycolipid in the Golgi apparatus. Fucosyltransferase 3 (Galactoside 3 (4)-L-Fucosyltransferase, Lewis Blood Group Included) 1 (EC 2.4.1.65), encoded by FUT3. PMID 12424536, 12493760, 1977660. Closed in the default model.
- CMP-N-acetylneuraminate + lc4Cer -> acngalacglcgalgluside heparan sulfate + CMP + H+ in the Golgi apparatus. MAR08318 (EC 2.4.99.6), encoded by ST3GAL4 or ST3GAL3. Closed in the default model.
- acngalacglcgalgluside heparan sulfate + GDP-L-fucose -> GDP + H+ + IV3Neu5Ac,III4Fuc-Lc4Cer in the Golgi apparatus. MAR08319, encoded by FUT3. Closed in the default model.
- lc3Cer + UDP-galactose -> H+ + lactoneotetraosylceramide + UDP in the Golgi apparatus. MAR08277 (EC 2.4.1.-), encoded by B3GNT3.
- lactoneotetraosylceramide + UDP-N-acetylglucosamine -> H+ + nLc5Cer + UDP in the Golgi apparatus. MAR08278 (EC 2.4.1.-), encoded by B3GNT2.
- nLc5Cer [Golgi apparatus] + UDP-galactose [Golgi apparatus] -> H+ [Golgi apparatus] + nLc6Cer [cytosol] + UDP [Golgi apparatus]. MAR08279 (EC 2.4.1.-), encoded by B3GNT3. Closed in the default model.
- nLc5Cer + UDP-galactose -> H+ + nLc6Cer + UDP in the Golgi apparatus. UDP-GlcNac:Betagal Beta-1, 3-N-Acetylglucosaminyltransferase 3, Golgi Apparatus, encoded by B3GNT3. PMID 10072769.
- GDP-L-fucose + nLc6Cer -> GDP + H+ + VI2Fuc-nLc6 in the Golgi apparatus. MAR08291 (EC 2.4.1.69), encoded by FUT1 or FUT2. Closed in the default model.
- UDP-N-acetyl-D-galactosamine + VI2Fuc-nLc6 -> acgalfucgalacglcgal14acglcgalgluside heparan sulfate + H+ + UDP in the Golgi apparatus. MAR08292 (EC 2.4.1.40), encoded by ABO. Closed in the default model.
- acgalfucgalacglcgal14acglcgalgluside heparan sulfate + UDP-galactose -> galacgalfucgalacglcgal14acglcgalgluside heparan sulfate + H+ + UDP in the Golgi apparatus. MAR08293 (EC 2.4.1.-), encoded by B3GNT3. Closed in the default model.
- galacgalfucgalacglcgal14acglcgalgluside heparan sulfate + GDP-L-fucose -> fucgalacgalfucgalacglcgal14acglcgalgluside heparan sulfate + GDP + H+ in the Golgi apparatus. MAR08294 (EC 2.4.1.69), encoded by FUT1 or FUT2. Closed in the default model.
- fucgalacgalfucgalacglcgal14acglcgalgluside heparan sulfate + UDP-N-acetyl-D-galactosamine -> H+ + type IIIAb + UDP in the Golgi apparatus. MAR08295 (EC 2.4.1.40), encoded by ABO. Closed in the default model.
- UDP-galactose + VI2Fuc-nLc6 -> galfucgalacglcgal14acglcgalgluside heparan sulfate + H+ + UDP in the Golgi apparatus. MAR08298 (EC 2.4.1.40), encoded by ABO. Closed in the default model.
- GDP-L-fucose + VI2Fuc-nLc6 -> fucfucgalacglcgal14acglcgalgluside heparan sulfate + GDP + H+ in the Golgi apparatus. MAR08330 (EC 2.4.1.-), encoded by FUT9. Closed in the default model.
- fucfucgalacglcgal14acglcgalgluside heparan sulfate + GDP-L-fucose -> fucfucfucgalacglcgal14acglcgalgluside heparan sulfate + GDP + H+ in the Golgi apparatus. MAR08331 (EC 2.4.1.-), encoded by FUT9. Closed in the default model.
- nLc6Cer + UDP-N-acetylglucosamine -> H+ + nLc7Cer + UDP in the Golgi apparatus. MAR08305, encoded by B3GNT2.
- nLc7Cer + UDP-galactose -> H+ + nLc8Cer + UDP in the Golgi apparatus. MAR08306 (EC 2.4.1.-), encoded by B3GNT3.
- GDP-L-fucose + nLc8Cer -> fucgalacglc13galacglcgal14acglcgalgluside heparan sulfate + GDP + H+ in the Golgi apparatus. MAR08307 (EC 2.4.1.-), encoded by FUT9.
- fucgalacglc13galacglcgal14acglcgalgluside heparan sulfate + GDP-L-fucose -> fucfucgalacglc13galacglcgal14acglcgalgluside heparan sulfate + GDP + H+ in the Golgi apparatus. MAR08308 (EC 2.4.1.-), encoded by FUT9.
- fucfucgalacglc13galacglcgal14acglcgalgluside heparan sulfate + GDP-L-fucose -> fucfucfucgalacglc13galacglcgal14acglcgalgluside heparan sulfate + GDP + H+ in the Golgi apparatus. MAR08309 (EC 2.4.1.-), encoded by FUT9.
- nLc6Cer + UDP-N-acetylglucosamine -> G00077 + H+ + UDP in the Golgi apparatus. MAR08316 (EC 2.4.1.150), encoded by GCNT2. Closed in the default model.
- G00077 [Golgi apparatus] + UDP-galactose [Golgi apparatus] -> H+ [cytosol] + iso-nLc8Cer [cytosol] + UDP [Golgi apparatus]. MAR08317 (EC 2.4.1.-), encoded by B3GNT3. Closed in the default model.
- G00077 + UDP-galactose -> H+ + UDP + I-Antigen in the Golgi apparatus. UDP-GlcNac:Betagal Beta-1, 3-N-Acetylglucosaminyltransferase 3, Golgi Apparatus, encoded by B3GNT3. PMID 10072769. Closed in the default model.
- 2 GDP-L-fucose + I-Antigen -> fucfucgalacglcgalacglcgal14acglcgalgluside heparan sulfate + 2 GDP + 2 H+ in the Golgi apparatus. Galactoside 2-Alpha-L-Fucosyltransferase 1 (EC 2.4.1.69), encoded by FUT1. PMID 2118655. Closed in the default model.
- fucfucgalacglcgalacglcgal14acglcgalgluside heparan sulfate + 2 UDP-galactose -> galgalfucfucgalacglcgalacglcgal14acglcgalgluside heparan sulfate + 2 H+ + 2 UDP in the Golgi apparatus. MAR08302 (EC 2.4.1.40), encoded by ABO. Closed in the default model.
- GDP-L-fucose + nLc6Cer -> GDP + H+ + V3Fuc-nLc6Cer in the Golgi apparatus. MAR08332 (EC 2.4.1.-), encoded by FUT9. Closed in the default model.
- GDP-L-fucose + V3Fuc-nLc6Cer -> fucfuc132galacglcgal14acglcgalgluside heparan sulfate + GDP + H+ in the Golgi apparatus. MAR08333 (EC 2.4.1.-), encoded by FUT9. Closed in the default model.
- GDP-L-fucose + nLc6Cer -> GDP + H+ + III3Fuc-nLc6Cer in the Golgi apparatus. MAR08334 (EC 2.4.1.-), encoded by FUT9. Closed in the default model.
- CMP-N-acetylneuraminate + nLc6Cer -> CMP + H+ + VI3NeuAc-nLc6Cer in the Golgi apparatus. MAR08337 (EC 2.4.99.10), encoded by ST3GAL6. Closed in the default model.
- GDP-L-fucose + lactoneotetraosylceramide -> GDP + H+ + type II H glycolipid in the Golgi apparatus. MAR08280 (EC 2.4.1.69), encoded by FUT1 or FUT2. Closed in the default model.
- type II H glycolipid + UDP-galactose -> galfuc12gal14acglcgalgluside heparan sulfate + H+ + UDP in the Golgi apparatus. MAR08281 (EC 2.4.1.40), encoded by ABO. Closed in the default model.
- type II H glycolipid + UDP-N-acetyl-D-galactosamine -> acgalfuc12gal14acglcgalgluside heparan sulfate + H+ + UDP in the Golgi apparatus. MAR08284 (EC 2.4.1.40), encoded by ABO. Closed in the default model.
- acgalfuc12gal14acglcgalgluside heparan sulfate + UDP-galactose -> galacgalfuc12gal14acglcgalgluside heparan sulfate + H+ + UDP in the Golgi apparatus. MAR08285 (EC 2.4.1.-), encoded by B3GNT3. Closed in the default model.
- galacgalfuc12gal14acglcgalgluside heparan sulfate + GDP-L-fucose -> GDP + H+ + type III H glycolipid in the Golgi apparatus. MAR08286 (EC 2.4.1.69), encoded by FUT1 or FUT2. Closed in the default model.
- type III H glycolipid + UDP-N-acetyl-D-galactosamine -> H+ + type III A glycolipid + UDP in the Golgi apparatus. MAR08288 (EC 2.4.1.40), encoded by ABO. Closed in the default model.
- GDP-L-fucose + type II H glycolipid -> GDP + glycolipid + H+ in the Golgi apparatus. MAR08287 (EC 2.4.1.-), encoded by FUT9. Closed in the default model.
- GDP-L-fucose + type II H glycolipid -> GDP + H+ + Ley Glycolipid in the Golgi apparatus. Alpha- (1, 3)-Fucosyltransferase (EC 2.4.1.152), encoded by FUT9. PMID 10386598. Closed in the default model.
- GDP-L-fucose + lactoneotetraosylceramide -> GDP + H+ + lacto-N-fucopentaosyl-III-ceramide in the Golgi apparatus. MAR08322 (EC 2.4.1.-), encoded by FUT9. Closed in the default model.
- CMP-N-acetylneuraminate + lactoneotetraosylceramide -> CMP + H+ + sialyl-3-paragloboside in the Golgi apparatus. MAR08325 (EC 2.4.99.10), encoded by ST3GAL6. Closed in the default model.
- GDP-L-fucose + sialyl-3-paragloboside -> GDP + H+ + IV3NeuAc,III3Fuc-nLc4Cer in the Golgi apparatus. MAR08326 (EC 2.4.1.-), encoded by FUT9. Closed in the default model.
- CMP-N-acetylneuraminate + sialyl-3-paragloboside -> 3,8-LD1 + CMP + H+ in the Golgi apparatus. MAR08327 (EC 2.4.99.-), encoded by ST8SIA5. Closed in the default model.

Genes: FUT1, FUT2, ABO, FUT5, FUT6, FUT3, B3GNT5, B3GALT5, B3GNT3, B3GNT2, FUT9, GCNT2, ST3GAL4, ST3GAL3, ST3GAL6, ST8SIA5

Subsystem: Blood group biosynthesis